One subsystem of AGORA2 Bacillus cereus HuB1 1, a genome-scale metabolic model of Bacillus cereus HuB1 1, version 2.01: 42 reactions and 53 genes.

reaction | equation | compartment | EC | gene rule | PMID
alcophosphamide:NAD+ oxidoreductase | Aldophosphamide + H+ + NADH <=> Alcophosphamide + NAD+ | cytosol | - | IGE_RS17245 or WP_000644518.1 or WP_000645270.1 or WP_001158665.1 or WP_000438845.1 or WP_000901736.1 or IGE_RS06800 or IGE_RS15025 | -
benzene-1,4-dicarboxylate, NADH:oxygen oxidoreductase | 1,4-Benzenedicarboxylic acid + H+ + NADH + O2 => (3S,4R)-3,4-Dihydroxycyclohexa-1,5-diene-1,4-dicarboxylate + NAD+ | cytosol | - | WP_000947339.1 | -
2-carboxybenzaldehyde dehydrogenase | H2O + NAD+ + o-Formylbenzoic acid <=> 2 H+ + NADH + Phthalate | cytosol | - | WP_000591711.1 or WP_000414846.1 or IGE_RS16555 or IGE_RS09630 | -
Cycloeucalenol lyase (cyclopropane-decyclizing) | Cycloeucalenol <=> Obtusifoliol | cytosol | - | WP_000216673.1 | -
Cyclohexylamine:oxygen oxidoreductase (deaminating) | Cyclohexylamine + H2O + O2 => Cyclohexanone + Hydrogen peroxide + Ammonium | cytosol | - | WP_001138511.1 or IGE_RS06510 | -
cyclohexane-1,2-dione acylhydrolase (decyclizing) | 6-Oxohexanoate + H+ <=> Cyclohexan-1,2-dione + H2O | cytosol | - | IGE_RS00220 or WP_000673994.1 | -
Acetyl-CoA:chloramphenicol O3-acetyltransferase | Acetyl-CoA + Chloramphenicol <=> Chloramphenicol 3-acetate + CoA | cytosol | - | WP_001167624.1 or IGE_RS05040 | -
cis-3-Chloro-2-propene-1-ol:NAD+ oxidoreductase | cis-3-Chloro-2-propene-1-ol + NAD+ <=> cis-3-Chloroallyl aldehyde + H+ + NADH | cytosol | - | WP_000438845.1 or WP_000901736.1 or IGE_RS06800 or IGE_RS15025 or WP_000645270.1 or WP_000644518.1 or IGE_RS17245 or WP_001158665.1 | -
Cyromazine hydrolase | Cyclopropylmelamine + H2O + H+ <=> N-Cyclopropylammeline + Ammonium | cytosol | - | IGE_RS07015 | -
N-Cyclopropylammeline Hydrolase | N-Cyclopropylammeline + H2O + H+ <=> N-Cyclopropylammelide + Ammonium | cytosol | - | IGE_RS07015 | -
N-Cyclopropylammelide Hydrolase | N-Cyclopropylammelide + H2O + H+ <=> Cyanuric acid + Cyclopropylamine | cytosol | - | IGE_RS07015 | -
Cephalosporin-C acetylhdrolase | Cephalosporin C + H2O <=> Acetate + Deacetylcephalosporin C + H+ | cytosol | - | WP_000758820.1 | -
Malonyl-CoA:3,4-dichloroaniline N-malonyltransferase | 3,4-Dichloroaniline + Malonyl-CoA <=> N-(3,4-Dichlorophenyl)-malonamate + CoA | cytosol | - | IGE_RS11295 or WP_000129219.1 or IGE_RS14695 | -
Dichloromethane chloride-lyase (chloride-hydrolysing) | Dichloromethane + H2O <=> 2 Hydrochloric Acid + formaldehyde | cytosol | - | IGE_RS21900 | -
formaldehyde:NAD+ oxidoreductase (mycothiol-formylating) | formaldehyde + Mycothiol + NAD+ <=> H+ + NADH + S-Formylmycothiol | cytosol | - | WP_000414846.1 or WP_000591711.1 or IGE_RS16555 or IGE_RS09630 | -
5,6-dihydro-5-fluorouracil amidohydrolase | 5,6-Dihydro-5-fluorouracil + H2O <=> alpha-Fluoro-beta-ureidopropionic acid + H+ | cytosol | - | IGE_RS11510 or IGE_RS12405 or IGE_RS17395 | -
5-deoxy-5-fluorocytidine aminohydrolase | 5-Deoxy-5-fluorocytidine + H2O + H+ <=> 5-Deoxy-5-fluorouridine + Ammonium | cytosol | - | IGE_RS07730 | -
S-adenosyl-L-methionine:erythromycin-D 3-O-methyltransferase | S-Adenosyl-L-homocysteine + Erythromycin B + H+ <=> S-Adenosyl-L-methionine + Erythromycin D | cytosol | - | WP_000444386.1 or IGE_RS21850 | -
S-adenosyl-L-methionine:erythromycin-C 3-O-methyltransferase | S-Adenosyl-L-homocysteine + Erythromycin A + H+ <=> S-Adenosyl-L-methionine + Erythromycin C | cytosol | - | WP_000444386.1 or IGE_RS21850 | -
ATP:5-fluorodeoxyuridine 5-phosphotransferase | 5-Fluorodeoxyuridine + ATP <=> 5-Fluorodeoxyuridine monophosphate + ADP | cytosol | - | WP_000380498.1 | -
5-fluorouridine monophosphate:diphosphate phospho-alpha-D-ribosyl-transferase | 5-Fluorouracil + H+ + 5-Phospho-alpha-D-ribose 1-diphosphate <=> 5-Fluorouridine monophosphate + Diphosphate | cytosol | - | WP_000879026.1 or IGE_RS26095 | -
ATP:guanidinoethyyl-methyl-phosphate phosphotransferase | ATP + Guanidinoethyl methyl phosphate <=> ADP + H+ + N-Phosphoguanidinoethyl methyl phosphate | cytosol | - | IGE_RS08660 | -
2-hydroxybiphenyl-2-sulfinate sulfohydrolase | H2O + 2-(2-Hydroxyphenyl)benzenesulfinate <=> 2-Hydroxybiphenyl + H+ + Sulfite | cytosol | - | WP_001044701.1 or WP_000415172.1 or IGE_RS08555 | -
Trichloroethanol:NAD+ Oxidoreductase | Chloral Hydrate + H+ + NADH => Trichloroethanol + H2O + NAD+ | cytosol | 1.1.1.1 | WP_001158665.1 or WP_000644518.1 or IGE_RS17245 or WP_000645270.1 or IGE_RS06800 or IGE_RS15025 or WP_000901736.1 or WP_000438845.1 | -
4-Hydroxymethylsalicylaldehyde: NAD+ Oxidoreductase | 2-Hydroxy-4-hydroxymethyl-benzaldehyde + H2O + NAD+ <=> 4-Hydroxymethylsalicylate + 2 H+ + NADH | cytosol | - | IGE_RS09630 or WP_000414846.1 or WP_000591711.1 or IGE_RS16555 | -
1-Hydroxy-2-naphthaldehyde: NAD+ Oxidoreductase | 1-Hydroxy-2-naphthaldehyde + H2O + NAD+ <=> 1-Hydroxy-2-naphthoate + 2 H+ + NADH | cytosol | - | IGE_RS09630 or WP_000591711.1 or IGE_RS16555 or WP_000414846.1 | -
4-hydroxy-5-phenyltetrahydro-1,3-oxazin-2-one:NAD+ oxidoreductase | 4-Hydroxy-5-phenyltetrahydro-1,3-oxazin-2-one + NAD+ <=> 5-Phenyl-1,3-oxazinane-2,4-dione + H+ + NADH | cytosol | - | WP_001158665.1 or IGE_RS17245 or WP_000644518.1 or WP_000645270.1 or IGE_RS06800 or IGE_RS15025 or WP_000901736.1 or WP_000438845.1 | -
Isopenicillin N epimerase?è | Isopenicillin N <=> Penicillin N | cytosol | - | WP_000868675.1 or WP_001025560.1 | -
ATP:5-methyldeoxycytidine-5-phosphate phosphotransferase | ATP + Deoxy-5-methylcytidylate <=> 5-Methyldeoxycytidine diphosphate + ADP | cytosol | - | WP_000042669.1 or WP_001248061.1 | -
3-Methylsalicylaldehyde: NAD+ Oxidoreductase | H2O + 2-Hydroxy-3-methylbenzaldehyde + NAD+ <=> 3-Methylsalicylate + 2 H+ + NADH | cytosol | - | WP_000414846.1 or WP_000591711.1 or IGE_RS16555 or IGE_RS09630 | -
6-mercaptopurin:oxygen oxidoreductase | Thiopurine + 2 H2O + 2 O2 => 6-Thiourate + 2 Hydrogen peroxide | cytosol | - | WP_000940082.1 | -
1-Naphthaldehyde: NAD+ Oxidoreductase | 1-Naphthaldehyde + H2O + NAD+ <=> alpha-Naphthoic acid + 2 H+ + NADH | cytosol | - | IGE_RS09630 or WP_000591711.1 or IGE_RS16555 or WP_000414846.1 | -
2-Naphthaldehyde: NAD+ Oxidoreductase | 2-Naphthaldehyde + H2O + NAD+ <=> beta-Naphthoic acid + 2 H+ + NADH | cytosol | - | IGE_RS16555 or WP_000591711.1 or WP_000414846.1 or IGE_RS09630 | -
Penicillin hydrolase | H2O + Penicillin <=> H+ + Penicilloic acid | cytosol | - | IGE_RS12405 or IGE_RS11510 or IGE_RS17395 | -
Penicillin G Hydrolase | H2O + Penicillin G => Benzylpenicilloic acid + H+ | cytosol | - | IGE_RS17395 or IGE_RS11510 or IGE_RS12405 | -
Paraoxon Hydrolase | H2O + Paraoxon <=> 4-nitrophenolate + Diethylphosphoric acid + H+ | cytosol | - | WP_000687381.1 or IGE_RS21325 | -
Parathion Hydrolase | H2O + Parathion <=> 4-nitrophenolate + Diethylthiophosphoric acid + H+ | cytosol | - | WP_000687381.1 or IGE_RS21325 | -
2-phenyl-1,3-propanediol monocarbamate:NAD+ oxidoreductase | 2-Phenyl-1,3-propanediol monocarbamate + NAD+ <=> 3-Carbamoyl-2-phenylpropionaldehyde + H+ + NADH | cytosol | - | WP_001158665.1 or WP_000645270.1 or WP_000644518.1 or IGE_RS17245 or IGE_RS06800 or IGE_RS15025 or WP_000901736.1 or WP_000438845.1 | -
ATP:streptomycin 6-phosphotransferase | ATP + Streptomycin <=> ADP + Streptomycin 6-phosphate | cytosol | - | IGE_RS01305 or IGE_RS01300 | -
trans-3-Chloro-2-propene-1-ol:NAD+ oxidoreductase | NAD+ + trans-3-Chloro-2-propene-1-ol <=> H+ + NADH + trans-3-Chloroallyl aldehyde | cytosol | - | WP_000645270.1 or WP_000644518.1 or IGE_RS17245 or WP_001158665.1 or WP_000901736.1 or WP_000438845.1 or IGE_RS06800 or IGE_RS15025 | -
6-thioinosine 5-monophosphate:NAD+ oxidoreductase | 6-Thioinosine 5-monophosphate + H2O + NAD+ <=> 6-Thioxanthine 5-monophosphate + H+ + NADH | cytosol | - | WP_000264089.1 | -
ATP:viomycin O-phosphotransferase | ATP + Viomycin <=> ADP + H+ + O-Phosphoviomycin | cytosol | - | WP_000085797.1 or WP_000977679.1 or IGE_RS07140 or WP_000715464.1 | -

Subsystem: Xenobiotics metabolism